Geraniol degradation in Oligotropha carboxidovorans (strain ATCC 49405 / DSM 1227 / OM5)
Subsystem of Path2Models BMID000000142708, a genome-scale metabolic model of Oligotropha carboxidovorans (strain ATCC 49405 / DSM 1227 / OM5). It holds 7 reactions and 2 genes.
The model assigns no subsystems; reactions are grouped by the KEGG pathway of their KEGG reaction, so a group may be only a fragment of its pathway. Arrows are two-way because the pipeline did not curate directions.

1. 3-hydroxy-5-methylhex-4-enoyl-CoA hydro-lyase (MNXR17832_i), EC 4.2.1.-, 4.2.1.17
   H2O + (2E)-5-methylhexa-2,4-dienoyl-CoA <-> 3-hydroxy-5-methylhex-4-enoyl-CoA  (intracellular)
   Genes: OCA5_c27450
   KEGG R08093

2. 3-hydroxy-5-methylhex-4-enoyl-CoA:NAD+ oxidoreductase (MNXR17833_i), EC 1.1.1.35
   H(+) + NADH(2-) + 5-methyl-3-oxo-4-hexenoyl-CoA <-> 3-hydroxy-5-methylhex-4-enoyl-CoA + NAD(+)  (intracellular)
   Genes: OCA5_c27450
   KEGG R08094

3. R08087 (MNXR17827_i), EC 1.2.1.-
   H2O + (R)-(+)-citronellal + NAD(+) <-> H(+) + H(+) + NADH(2-) + citronellate  (intracellular)
   Genes: OCA5_c01870
   KEGG R08087

4. R08096 (MNXR17835_i), EC 1.2.1.-
   H2O + (S)-(-)-citronellal + NAD(+) <-> H(+) + H(+) + NADH(2-) + citronellate  (intracellular)
   Genes: OCA5_c01870
   KEGG R08096

5. alcohol dehydrogenase [NAD(P)+] (MNXR61377_i), EC 1.1.1.-
   (R)-(+)-citronellol + NAD(+) <-> H(+) + NADH(2-) + (R)-(+)-citronellal  (intracellular)
   Genes: OCA5_c01870
   KEGG R10125

6. R08084 (MNXR17824_i), EC 1.1.1.183
   H(+) + (R)-(+)-citronellal + NADPH <-> NADP(+) + (R)-(+)-citronellol  (intracellular)
   Genes: OCA5_c01870
   KEGG R08084

7. alcohol dehydrogenase [NAD(P)+] (MNXR61378_i), EC 1.1.1.-
   H(+) + NADH(2-) + (S)-(-)-citronellal <-> NAD(+) + (S)-(-)-citronellol  (intracellular)
   Genes: OCA5_c01870
   KEGG R10126

Genes: OCA5_c27450, OCA5_c01870